Transport, ABC system in an organism or community that the file does not name
Subsystem of SRR9275126.asm1 (Gibbons-Lab/2021_microbiome_course_data), a genome-scale metabolic model of an organism or community that the file does not name. It holds 7 reactions and 6 genes.
The model file names no subsystems; reactions are grouped by the subsystem or pathway that their identifiers have in BiGG, VMH, KEGG or MetaCyc, so a group may be only a fragment of its pathway.

1. GABA transport via ABC system  periplasm
   4-Aminobutanoate [periplasm] + ATP [cytosol] + H2O [cytosol] -> 4-Aminobutanoate [cytosol] + ADP [cytosol] + H+ [cytosol] + Phosphate [cytosol]
   Genes: k141_114_165

2. L Alaninylglutamate  LalaLglu  transport via ABC system  periplasm
   L-alanine-L-glutamate [periplasm] + ATP [cytosol] + H2O [cytosol] -> L-alanine-L-glutamate [cytosol] + ADP [cytosol] + H+ [cytosol] + Phosphate [cytosol]
   Genes: k141_40_38

3. Carnosine transport via ABC system  periplasm
   ATP [cytosol] + L-Carnosine [periplasm] + H2O [cytosol] -> ADP [cytosol] + L-Carnosine [cytosol] + H+ [cytosol] + Phosphate [cytosol]
   Genes: k141_40_38

4. Phenylacetaldehyde transport via ABC system  periplasm
   ATP [cytosol] + H2O [cytosol] + Phenylacetaldehyde [periplasm] -> ADP [cytosol] + H+ [cytosol] + Phenylacetaldehyde [cytosol] + Phosphate [cytosol]
   Genes: k141_111_320

5. Phenyl ethylamine transport via ABC system  periplasm
   ATP [cytosol] + H2O [cytosol] + Phenethylamine [periplasm] -> ADP [cytosol] + H+ [cytosol] + Phenethylamine [cytosol] + Phosphate [cytosol]
   Genes: k141_111_320

6. Siroheme transport via ABC system  periplasm to cytosol
   ATP [cytosol] + H2O [cytosol] + Siroheme [periplasm] -> ADP [cytosol] + H+ [cytosol] + Phosphate [cytosol] + Siroheme [cytosol]
   Genes: k141_55_200 and k141_92_39

7. Urea transport via ABC system (periplasm)
   ATP [cytosol] + H2O [cytosol] + Urea [periplasm] -> ADP [cytosol] + H+ [cytosol] + Phosphate [cytosol] + Urea [cytosol]
   Genes: k141_118_55
   Rhea 32803, 32804; MetaNetX MNXR105155

Genes: k141_114_165, k141_40_38, k141_111_320, k141_55_200, k141_92_39, k141_118_55